Vitamin D metabolism in Mus musculus
Subsystem of Mus musculus (SchroederLabWSU/ecMMU1868-TPS), a genome-scale metabolic model of Mus musculus. It holds 16 reactions and 2 genes.

1. 24R-Vitamin D-25-hydroxylase (D2) (24_25VITD2Hm)
   25-Hydroxyvitamin D2 + H+ + NADPH + Oxygen => 24R,25-Dihyoxyvitamin D2 + H2O + NADP+  (mitochondrion)
   Genes: Cyp24a1
   MetaNetX MNXR94735

2. 1-alpha-Vitamin D-24,25-hydroxylase (D2) (1a_24_25VITD2Hm)
   24R,25-Dihyoxyvitamin D2 + H+ + NADPH + Oxygen => 1-Alpha,24R,25-Trihydroxyvitamin D2 + H2O + NADP+  (mitochondrion)
   MetaNetX MNXR94714

3. 24R-Vitamin D-25-hydroxylase (D3) (24_25VITD3Hm), EC 1.14.13.126
   Calcidiol + H+ + NADPH + Oxygen => (24R)-24,25-Dihydroxycalciol + H2O + NADP+  (mitochondrion)
   Genes: Cyp24a1
   MetaNetX MNXR94736

4. 1-alpha-Vitamin D-25-hydroxylase (D2) (25VITD2Hm)
   25-Hydroxyvitamin D2 + H+ + NADPH + Oxygen => 1-Alpha,25-Dihydroxyvitamin D2 + H2O + NADP+  (mitochondrion)
   Genes: Cyp27b1
   MetaNetX MNXR94740

5. 1-alpha,24R,25-Vitamin D-hydroxylase (D2) (1a_25VITD2Hm)
   1-Alpha,25-Dihydroxyvitamin D2 + H+ + NADPH + Oxygen => 1-Alpha,24R,25-Trihydroxyvitamin D2 + H2O + NADP+  (mitochondrion)
   MetaNetX MNXR94716

6. 1-alpha-Vitamin D-25-hydroxylase (D3) (25VITD3Hm)
   Calcidiol + H+ + NADPH + Oxygen => Calcitriol + H2O + NADP+  (mitochondrion)
   Genes: Cyp27b1
   MetaNetX MNXR94738

7. 1-alpha hydroxylation of 25-hydroxy vitamin D (25HVITD3c)
   Calcidiol + H+ + NADPH + Oxygen => Calcitriol + H2O + NADP+  (cytoplasm)
   Genes: Cyp27b1
   MetaNetX MNXR94738

8. Vitamin D3 25-hydroxylase (CYP2R1), EC 1.14.13.159
   H+ + NADPH + Oxygen + Calciol => Calcidiol + H2O + NADP+  (cytoplasm)
   MetaNetX MNXR96979

9. RE2240 (RE2240C), EC 1.14.13.126
   Calcidiol + H+ + NADPH + Oxygen => (24R)-24,25-Dihydroxycalciol + H2O + NADP+  (cytoplasm)
   MetaNetX MNXR94736

10. HMR 2114 (HMR_2114)
   Cholesta-5,7-Dien-3Beta-Ol => Calciol  (cytoplasm)

11. Vitamin D3 formation (reversible) (VD3_REV)
   Calciol => Previtamin D3  (cytoplasm)
   MetaNetX MNXR105197

12. Previtamin D3 formation (reversible) (PVD3_REV)
   Previtamin D3 => Cholesta-5,7-Dien-3Beta-Ol  (cytoplasm)
   MetaNetX MNXR103353

13. Previtamin D3 formation (PVD3)
   Cholesta-5,7-Dien-3Beta-Ol => Previtamin D3  (cytoplasm)
   MetaNetX MNXR103353

14. Tachysterol 3 formation (TS3)
   Previtamin D3 => Tachysterol 3  (cytoplasm)
   MetaNetX MNXR104953

15. Tachysterol 3 formation (reversible) (TS3_REV)
   Tachysterol 3 => Previtamin D3  (cytoplasm)
   MetaNetX MNXR104953

16. Vitamin D3 formation (VD3)
   Previtamin D3 => Calciol  (cytoplasm)
   MetaNetX MNXR105197

Genes: Cyp24a1, Cyp27b1